One subsystem of 419015.54 (emmamglass/ProbioticsAndWomensHealth), a genome-scale metabolic model of Alloscardovia omnicolens: 7 reactions and 6 genes.
The model file names no subsystems; reactions are grouped by the subsystem or pathway that their identifiers have in BiGG, VMH, KEGG or MetaCyc, so a group may be only a fragment of its pathway.
The model names genes by KEGG entries, such as bbp:BBPR_1009. These are probably homologs, not this organism's own genes.

1. Succinate Thiokinase, EC 6.2.1.5
   ATP + CoA + Succinate ⇌ ADP + Phosphate + Succinyl-CoA  (cytosol)
   Genes: bbp:BBPR_1009 or bcho:BcFMB_07320

2. Citrate Synthase, EC 2.3.3.1, 2.3.3.16, 2.3.3.3
   H2O + Acetyl-CoA + Oxaloacetate → Citrate + CoA + H+  (cytosol)
   Genes: sgg:SGGBAA2069_c06660

3. Aconitate Hydratase, EC 4.2.1.3, 4.2.1.4
   Citrate ⇌ H2O + cis-Aconitate  (cytosol)
   Genes: sgg:SGGBAA2069_c06650

4. Aconitate Hydratase, Cytoplasmic, Putative / Citrate Hydro-Lyase/Aconitase, Putative, EC 4.2.1.3
   cis-Aconitate + H2O ⇌ Isocitrate  (cytosol)
   Genes: sgg:SGGBAA2069_c06650

5. Isocitrate:Nadp+ Oxidoreductase, EC 1.1.1.42
   Isocitrate + NADP ⇌ NADPH + H+ + Oxalosuccinate  (cytosol)
   Genes: smn:SMA_0653

6. IDH (ambiguous), EC 1.1.1.42, 4.1.1.-
   Oxalosuccinate + H+ → CO2 + 2-Oxoglutarate  (cytosol)
   Genes: smn:SMA_0653

7. Fumarate Hydratase, EC 4.2.1.2
   L-Malate ⇌ H2O + Fumarate  (cytosol)
   Genes: ccv:CCV52592_0433

Genes: bbp:BBPR_1009, bcho:BcFMB_07320, sgg:SGGBAA2069_c06660, smn:SMA_0653, ccv:CCV52592_0433, sgg:SGGBAA2069_c06650

Subsystem: Citrate cycle (TCA cycle)